One subsystem of 1432052.3 (emmamglass/ProbioticsAndWomensHealth), a genome-scale metabolic model of Eisenbergiella tayi: 11 reactions and 19 genes.
The model file names no subsystems; reactions are grouped by the subsystem or pathway that their identifiers have in BiGG, VMH, KEGG or MetaCyc, so a group may be only a fragment of its pathway.
Identifiers like naq:D0T90_09690 are KEGG genes, often of other species, which seem to stand in for this genome's matching genes.

1. S-FORMYLGLUTATHIONE-HYDROLASE-RXN, EC 3.1.2.12
   S-Formylglutathione + H2O ⇌ GSH + Formate + H+  (cytosol)
   Genes: naq:D0T90_09690

2. Formate dehydrogenase (NADP+), EC 1.17.1.10, 1.2.1.43
   Formate + NADP → NADPH + CO2  (cytosol)
   Genes: dov:DSCO28_46070 or dbr:Deba_1743 or sus:Acid_3510

3. rxn07849, EC 1.2.99.5
   Formylmethanofuran + H2O ⇌ Methanofuran + Formate  (cytosol)
   Genes: bpro:PMF13cell1_00303

4. Methylamine:L-glutamate N-methyltransferase, EC 2.1.1.21
   Methanamine + L-Glutamate ⇌ N-Methyl-L-glutamate + NH3  (cytosol)
   Genes: pfac:PFJ30894_01965

5. 5,10-methylenetetrahydromethanopterin:glycine hydroxymethyltransferase, EC 2.1.2.-, 2.1.2.1
   H4MPT + L-Serine ⇌ 5,10-Methylenetetrahydromethanopterin + H2O + Glycine  (cytosol)
   Genes: rho:RHOM_11715

6. Fructose-Bisphosphate Aldolase, Putative, EC 4.1.2.13
   Glycerone-phosphate + Glyceraldehyde3-phosphate ⇌ D-fructose-1,6-bisphosphate  (cytosol)
   Genes: grc:GI584_06280 or csci:HDCHBGLK_01957 or bpro:PMF13cell1_03467 or rob:CK5_21960

7. Phosphofructokinase, EC 2.7.1.11
   ATP + D-fructose-6-phosphate ⇌ D-fructose-1,6-bisphosphate + ADP + H+  (cytosol)
   Genes: bhu:bhn_I2558 or csci:HDCHBGLK_00366 or bhu:bhn_I0210

8. Fructose-1,6-Bisphosphatase, Putative / D-Fructose-1,6-Bisphosphate 1-Phosphohydrolase, Putative / Fbpase, Putative, EC 3.1.3.11
   H2O + D-fructose-1,6-bisphosphate ⇌ Phosphate + D-fructose-6-phosphate  (cytosol)
   Genes: rix:RO1_05570

9. carbon-monoxide,water:ferredoxin oxidoreductase, EC 1.2.7.4
   CO2 + 3 H+ + Reducedferredoxin ⇌ CO + H2O + Oxidizedferredoxin  (cytosol)
   Genes: mcub:MCBB_1791 or mfv:Mfer_0264

10. L-glutamate:coenzyme F420-0 ligase (GDP-forming), EC 6.3.2.31
   10-[(2S,3S,4R)-5-{[(1S)-1-carboxylatoethyl phosphonato]oxy}-2,3,4-trihydroxypentyl]-8-hydroxy- 2,4-dioxo-2H,3H,4H,10H-pyrimido[4,5-b]quinolin-3-ide + L-Glutamate + GTP → Coenzyme F420-1 + Phosphate + GDP + H+  (cytosol)
   Genes: metz:METMT2_1045 or rxy:Rxyl_0973

11. L-glutamate:coenzyme F420-1 ligase (GDP-forming), EC 6.3.2.34
   Coenzyme F420-1 + L-Glutamate + GTP → Coenzyme F420 + Phosphate + GDP + H+  (cytosol)
   Genes: metz:METMT2_1045 or rxy:Rxyl_0973

Genes: dov:DSCO28_46070, dbr:Deba_1743, sus:Acid_3510, naq:D0T90_09690, bhu:bhn_I2558, csci:HDCHBGLK_00366, bhu:bhn_I0210, pfac:PFJ30894_01965, rho:RHOM_11715, grc:GI584_06280, csci:HDCHBGLK_01957, bpro:PMF13cell1_03467, rob:CK5_21960, mcub:MCBB_1791, mfv:Mfer_0264, bpro:PMF13cell1_00303, metz:METMT2_1045, rxy:Rxyl_0973, rix:RO1_05570

Subsystem: Methane metabolism